One subsystem of iCN718 strain model 470.1579, a genome-scale metabolic model of Acinetobacter baumannii strain 470.1579: 3 reactions and 1 gene.

- L-Alanine [extracellular space] + ATP C10H12N5O13P3 [cytosol] + H2O [cytosol] -> ADP C10H12N5O10P2 [cytosol] + L-Alanine [cytosol] + H+ [cytosol] + Phosphate [cytosol]. L-alanine transport via ABC system, no gene assigned.
- L-Alanine [extracellular space] + H+ [extracellular space] -> L-Alanine [cytosol] + H+ [cytosol]. L alanine reversible transport via proton symport, no gene assigned.
- L-Alanine [extracellular space] + Sodium [extracellular space] -> L-Alanine [cytosol] + Sodium [cytosol]. Alanine-Sodium symporter, encoded by ABAYE0689.

Subsystem: ALA transport